Thiamine metabolism in Actinomyces israelii
Subsystem of 1659.4 (emmamglass/Bacterial_Pathogens_GENRE_Database), a genome-scale metabolic model of Actinomyces israelii. It holds 4 reactions and 4 genes.
The model file names no subsystems; reactions are grouped by the subsystem or pathway that their identifiers have in BiGG, VMH, KEGG or MetaCyc, so a group may be only a fragment of its pathway.
Gene identifiers with a prefix, such as air:NCTC12972_00740, appear to be sequence matches in KEGG and can belong to other species.

1. 1-Deoxy-D-Xylulose-5-Phosphate Synthase (rxn27845_c), EC 2.2.1.7
   Pyruvate + H+ + Glyceraldehyde3-phosphate -> CO2 + 1-deoxy-D-xylulose5-phosphate  (cytosol)
   Genes: air:NCTC12972_00740

2. Rxnqt-4191.D (rxn33098_c), EC 3.1.3.-, 3.1.3.100, 3.1.3.2
   Thiamine phosphate + H2O -> Thiamin + Phosphate + H+  (cytosol)
   Genes: air:NCTC12972_00262 or psuu:Psuf_007680

3. Thiamin Diphosphate Phosphohydrolase (rxn31790_c), EC 3.6.1.15
   H2O + TPP <-> Phosphate + H+ + Thiamine phosphate  (cytosol)
   Genes: air:NCTC12972_00262 or psuu:Psuf_007680

4. ATP:thiamin-phosphate phosphotransferase (rxn38718_c), EC 2.7.4.16
   ATP + Thiamine phosphate -> ADP + TPP  (cytosol)
   Genes: air:NCTC12972_01125